glycolysis IV (plant cytosol) in Bifidobacterium adolescentis
Subsystem of protein (wtscott31/megasphaera-mjr8396c-gem), a genome-scale metabolic model of Bifidobacterium adolescentis. It holds 34 reactions and 7 genes.

- 2-Phospho-D-glycerate ⇌ H2O + Phosphoenolpyruvate in the cytosol. 2-phospho-D-glycerate hydro-lyase (phosphoenolpyruvate-forming) (EC 4.2.1.11), encoded by WP_003808948.1.
- H+ + ADP + Phosphoenolpyruvate → Pyruvate + ATP in the cytosol. ATP:pyruvate 2-O-phosphotransferase (EC 2.7.1.40), encoded by WP_021913704.1.
- H+ + Phosphoenolpyruvate + GDP → Pyruvate + GTP in the cytosol. GTP:pyruvate 2-O-phosphotransferase (EC 2.7.1.40), encoded by WP_021913704.1.
- H+ + Phosphoenolpyruvate + CDP → Pyruvate + CTP in the cytosol. CTP:pyruvate 2-O-phosphotransferase (EC 2.7.1.40), encoded by WP_021913704.1.
- CTP + D-fructose-6-phosphate → H+ + CDP + D-fructose-1,6-bisphosphate in the cytosol. CTP:D-fructose-6-phosphate 1-phosphotransferase (EC 2.7.1.11), no gene assigned.
- D-fructose-1,6-bisphosphate ⇌ Glycerone-phosphate + Glyceraldehyde3-phosphate in the cytosol. D-fructose-1,6-bisphosphate D-glyceraldehyde-3-phosphate-lyase (glycerone-phosphate-forming) (EC 4.1.2.13), encoded by WP_038443792.1.
- Glyceraldehyde3-phosphate ⇌ Glycerone-phosphate in the cytosol. D-glyceraldehyde-3-phosphate aldose-ketose-isomerase (EC 5.3.1.1), encoded by WP_003809204.1.
- Sedoheptulose 1,7-bisphosphate ⇌ D-Erythrose4-phosphate + Glycerone-phosphate in the cytosol. Sedoheptulose 1,7-bisphosphate D-glyceraldehyde-3-phosphate-lyase (EC 4.1.2.13), encoded by WP_038443792.1.
- D-fructose-1-phosphate ⇌ Glycerone-phosphate + D-Glyceraldehyde in the cytosol. D-Fructose 1-phosphate D-glyceraldehyde-3-phosphate-lyase (EC 4.1.2.13), encoded by WP_038443792.1.
- 1,6-di-O-phosphonato-beta-D-fructofuranose ⇌ Glycerone-phosphate + Glyceraldehyde3-phosphate in the cytosol. beta-D-fructose-1,6-bisphosphate D-glyceraldehyde-3-phosphate-lyase (glycerone-phosphate-forming) (EC 4.1.2.13), encoded by WP_038443792.1.
- Phosphate + NAD + Glyceraldehyde3-phosphate ⇌ H+ + NADH + 1,3-Bisphospho-D-glycerate in the cytosol. D-Glyceraldehyde-3-phosphate:NAD+ oxidoreductase(phosphorylating) (EC 1.2.1.12), encoded by WP_003810708.1.
- ATP + 3-Phosphoglycerate ⇌ ADP + 1,3-Bisphospho-D-glycerate in the cytosol. ATP:3-phospho-D-glycerate 1-phosphotransferase (EC 2.7.2.3), encoded by WP_021913443.1.
- CTP + Sedoheptulose7-phosphate → H+ + CDP + Sedoheptulose 1,7-bisphosphate in the cytosol. CTP:Sedoheptulose 7-phosphate 1-phosphotransferase (EC 2.7.1.11), no gene assigned.
- CTP + D-Tagatose 6-phosphate → H+ + CDP + D-Tagatose 1,6-biphosphate in the cytosol. CTP:D-Tagatose 6-phosphate 1-phosphotransferase (EC 2.7.1.11), no gene assigned.
- CTP + 6-O-phosphonato-beta-D-fructofuranose → H+ + CDP + 1,6-di-O-phosphonato-beta-D-fructofuranose in the cytosol. CTP:D-fructose-6-phosphate 1-phosphotransferase (EC 2.7.1.11), no gene assigned.
- H+ + UDP + Phosphoenolpyruvate → Pyruvate + UTP in the cytosol. UTP:pyruvate 2-O-phosphotransferase (EC 2.7.1.40), encoded by WP_021913704.1.
- UTP + D-fructose-6-phosphate → H+ + UDP + D-fructose-1,6-bisphosphate in the cytosol. UTP:D-fructose-6-phosphate 1-phosphotransferase (EC 2.7.1.11), no gene assigned.
- UTP + Sedoheptulose7-phosphate → H+ + UDP + Sedoheptulose 1,7-bisphosphate in the cytosol. UTP:Sedoheptulose 7-phosphate 1-phosphotransferase (EC 2.7.1.11), no gene assigned.
- UTP + D-Tagatose 6-phosphate → H+ + UDP + D-Tagatose 1,6-biphosphate in the cytosol. UTP:D-Tagatose 6-phosphate 1-phosphotransferase (EC 2.7.1.11), no gene assigned.
- UTP + 6-O-phosphonato-beta-D-fructofuranose → H+ + UDP + 1,6-di-O-phosphonato-beta-D-fructofuranose in the cytosol. UTP:D-fructose-6-phosphate 1-phosphotransferase (EC 2.7.1.11), no gene assigned.
- H+ + Phosphoenolpyruvate + IDP → Pyruvate + ITP in the cytosol. ITP:pyruvate 2-O-phosphotransferase (EC 2.7.1.40), encoded by WP_021913704.1.
- ITP + D-fructose-6-phosphate → H+ + IDP + D-fructose-1,6-bisphosphate in the cytosol. ITP:D-fructose-6-phosphate 1-phosphotransferase (EC 2.7.1.11), no gene assigned.
- ITP + Sedoheptulose7-phosphate → H+ + IDP + Sedoheptulose 1,7-bisphosphate in the cytosol. ITP:Sedoheptulose 7-phosphate 1-phosphotransferase (EC 2.7.1.11), no gene assigned.
- ITP + D-Tagatose 6-phosphate → H+ + IDP + D-Tagatose 1,6-biphosphate in the cytosol. ITP:D-Tagatose 6-phosphate 1-phosphotransferase (EC 2.7.1.11), no gene assigned.
- ITP + 6-O-phosphonato-beta-D-fructofuranose → H+ + IDP + 1,6-di-O-phosphonato-beta-D-fructofuranose in the cytosol. ITP:D-fructose-6-phosphate 1-phosphotransferase (EC 2.7.1.11), no gene assigned.
- H+ + Phosphoenolpyruvate + dADP → Pyruvate + dATP in the cytosol. dATP:pyruvate 2-O-phosphotransferase (EC 2.7.1.40), encoded by WP_021913704.1.
- H+ + Phosphoenolpyruvate + dGDP → Pyruvate + dGTP in the cytosol. dGTP:pyruvate 2-O-phosphotransferase (EC 2.7.1.40), encoded by WP_021913704.1.
- H+ + Phosphoenolpyruvate + NDP → Pyruvate + NTP in the cytosol. NTP:pyruvate O2-phosphotransferase (EC 2.7.1.40), encoded by WP_021913704.1.
- ATP + D-fructose-6-phosphate → H+ + ADP + D-fructose-1,6-bisphosphate in the cytosol. ATP:D-fructose-6-phosphate 1-phosphotransferase (EC 2.7.1.11), no gene assigned.
- 2-Phospho-D-glycerate ⇌ 3-Phosphoglycerate in the cytosol. 2-Phospho-D-glycerate 2,3-phosphomutase (EC 5.4.2.11), encoded by WP_003808215.1.
- ATP + Sedoheptulose7-phosphate → H+ + ADP + Sedoheptulose 1,7-bisphosphate in the cytosol. ATP:Sedoheptulose 7-phosphate 1-phosphotransferase (EC 2.7.1.11), no gene assigned.
- ATP + D-Tagatose 6-phosphate → H+ + ADP + D-Tagatose 1,6-biphosphate in the cytosol. ATP:D-tagatose-6-phosphate 1-phosphotransferase (EC 2.7.1.11), no gene assigned.
- 3-Phospho-D-erythronate ⇌ H2O + Phosphoenol-4-deoxy-3-tetrulosonate in the cytosol. 3-Phospho-D-erythronate hydro-lyase (EC 4.2.1.11), encoded by WP_003808948.1.
- ATP + 6-O-phosphonato-beta-D-fructofuranose → H+ + ADP + 1,6-di-O-phosphonato-beta-D-fructofuranose in the cytosol. ATP:D-fructose-6-phosphate 1-phosphotransferase (EC 2.7.1.11), no gene assigned.